# Carbon metabolism - Mycobacterium sp. JLS
KEGG pathway mjl01200
Organism: Mycobacterium sp. JLS (Prokaryotes > Bacteria > Actinomycetota > Mycobacterium)
Genes are placed on KEGG's reference pathway by orthology. The organism may not use every step.
Class: Pathway map

Carbon metabolism is the most basic aspect of life. This map presents an overall view of central carbon metabolism, where the number of carbons is shown for each compound denoted by a circle, excluding a cofactor (CoA, CoM, THF, or THMPT) that is replaced by an asterisk. The map contains carbon utilization pathways of glycolysis (map00010), pentose phosphate pathway (map00030), and citrate cycle (map00020), and six known carbon fixation pathways (map00710 and map00720) as well as some pathways of methane metabolism (map00680). The six carbon fixation pathways are: (1) reductive pentose phosphate cycle (Calvin cycle) in plants and cyanobacteria that perform oxygenic photosynthesis, (2) reductive citrate cycle in photosynthetic green sulfur bacteria and some chemolithoautotrophs, (3) 3-hydroxypropionate bi-cycle in photosynthetic green nonsulfur bacteria, two variants of 4-hydroxybutyrate pathways in Crenarchaeota called (4) hydroxypropionate-hydroxybutyrate cycle and (5) dicarboxylate-hydroxybutyrate cycle, and (6) reductive acetyl-CoA pathway in methanogenic bacteria.

## Pentose phosphate pathway (Pentose phosphate cycle) (module M00004, complete in this genome)
1. beta-D-Glucose 6-phosphate => D-Glucono-1,5-lactone 6-phosphate. beta-D-Glucose 6-phosphate + NADP+ <=> D-Glucono-1,5-lactone 6-phosphate + NADPH + H+ (R02736, EC 1.1.1.363, 1.1.1.49). Catalysed by glucose-6-phosphate 1-dehydrogenase: Mjls_0446, Mjls_2452, Mjls_5357. Alternatively: beta-D-Glucose 6-phosphate + NAD+ <=> D-Glucono-1,5-lactone 6-phosphate + NADH + H+ (R10907, EC 1.1.1.363). Catalysed by glucose-6-phosphate 1-dehydrogenase: Mjls_0446, Mjls_2452, Mjls_5357.
2. D-Glucono-1,5-lactone 6-phosphate => 6-Phospho-D-gluconate. D-Glucono-1,5-lactone 6-phosphate + H2O <=> 6-Phospho-D-gluconate (R02035, EC 3.1.1.31). Catalysed by 6-phosphogluconolactonase: Mjls_2450.
3. 6-Phospho-D-gluconate => D-Ribulose 5-phosphate. 6-Phospho-D-gluconate + NADP+ <=> D-Ribulose 5-phosphate + CO2 + NADPH + H+ (R01528, EC 1.1.1.44). Catalysed by 6-phosphogluconate dehydrogenase: Mjls_0003, Mjls_2839. Alternatively: 6-Phospho-D-gluconate + NAD+ <=> D-Ribulose 5-phosphate + CO2 + NADH + H+ (R10221, EC 1.1.1.343). Catalysed by 6-phosphogluconate dehydrogenase: Mjls_0003, Mjls_2839.
4. D-Ribulose 5-phosphate <=> D-Xylulose 5-phosphate (R01529, EC 5.1.3.1). Catalysed by ribulose-phosphate 3-epimerase: Mjls_2426.
5. From the product of step 3: D-Ribulose 5-phosphate <=> D-Ribose 5-phosphate. D-Ribose 5-phosphate <=> D-Ribulose 5-phosphate (R01056, EC 5.3.1.6). Catalysed by ribose 5-phosphate isomerase B: Mjls_2600, Mjls_3604.
6. D-Ribose 5-phosphate + D-Xylulose 5-phosphate <=> Sedoheptulose 7-phosphate + D-Glyceraldehyde 3-phosphate. Sedoheptulose 7-phosphate + D-Glyceraldehyde 3-phosphate <=> D-Ribose 5-phosphate + D-Xylulose 5-phosphate (R01641, EC 2.2.1.1). Catalysed by transketolase: Mjls_2454.
7. Sedoheptulose 7-phosphate + D-Glyceraldehyde 3-phosphate <=> D-Erythrose 4-phosphate + D-Fructose 6-phosphate (R08575, EC 2.2.1.2). Catalysed by transaldolase: Mjls_2453.
8. D-Erythrose 4-phosphate + D-Xylulose 5-phosphate <=> D-Fructose 6-phosphate + D-Glyceraldehyde 3-phosphate. D-Fructose 6-phosphate + D-Glyceraldehyde 3-phosphate <=> D-Erythrose 4-phosphate + D-Xylulose 5-phosphate (R01067, EC 2.2.1.1). Catalysed by transketolase: Mjls_2454.
9. D-Fructose 6-phosphate <=> alpha-D-Glucose 6-phosphate. alpha-D-Glucose 6-phosphate <=> D-Fructose 6-phosphate (R13199, EC 5.3.1.9). Catalysed by glucose-6-phosphate isomerase: Mjls_4714.
10. alpha-D-Glucose 6-phosphate <=> beta-D-Glucose 6-phosphate (R02739, EC 5.3.1.9). Catalysed by glucose-6-phosphate isomerase: Mjls_4714.

## Glycolysis (Embden-Meyerhof pathway), glucose => pyruvate (module M00001, complete in this genome)
1. alpha-D-Glucose => alpha-D-Glucose 6-phosphate. ATP + alpha-D-Glucose <=> ADP + alpha-D-Glucose 6-phosphate (R01786, EC 2.7.1.2). Catalysed by glucokinase: Mjls_0993. Alternatively: Polyphosphate + alpha-D-Glucose <=> Polyphosphate + alpha-D-Glucose 6-phosphate (R02189, EC 2.7.1.63). Catalysed by polyphosphate glucokinase: Mjls_2175.
2. alpha-D-Glucose 6-phosphate <=> D-Fructose 6-phosphate. Reaction R13199 (Mjls_4714), as in step 9 of module M00004.
3. D-Fructose 6-phosphate => D-Fructose 1,6-bisphosphate. ATP + D-Fructose 6-phosphate <=> ADP + D-Fructose 1,6-bisphosphate (R00756, EC 2.7.1.11). Catalysed by 6-phosphofructokinase 2: Mjls_3423; ATP-dependent phosphofructokinase / diphosphate-dependent phosphofructokinase: Mjls_1872.
4. D-Fructose 1,6-bisphosphate <=> Glycerone phosphate + D-Glyceraldehyde 3-phosphate (R01068, EC 4.1.2.13). Catalysed by fructose-bisphosphate aldolase, class I: Mjls_2734; fructose-bisphosphate aldolase, class II: Mjls_0492.
5. Glycerone phosphate <=> D-Glyceraldehyde 3-phosphate. D-Glyceraldehyde 3-phosphate <=> Glycerone phosphate (R01015, EC 5.3.1.1). Catalysed by triosephosphate isomerase (TIM): Mjls_2446.
6. D-Glyceraldehyde 3-phosphate <=> 3-Phospho-D-glyceroyl phosphate. D-Glyceraldehyde 3-phosphate + Orthophosphate + NAD+ <=> 3-Phospho-D-glyceroyl phosphate + NADH + H+ (R01061, EC 1.2.1.12). Catalysed by glyceraldehyde 3-phosphate dehydrogenase (phosphorylating): Mjls_2444.
7. 3-Phospho-D-glyceroyl phosphate <=> 3-Phospho-D-glycerate. ATP + 3-Phospho-D-glycerate <=> ADP + 3-Phospho-D-glyceroyl phosphate (R01512, EC 2.7.2.3). Catalysed by phosphoglycerate kinase: Mjls_2445.
8. 3-Phospho-D-glycerate <=> 2-Phospho-D-glycerate. 2-Phospho-D-glycerate <=> 3-Phospho-D-glycerate (R01518, EC 5.4.2.11). Catalysed by 2,3-bisphosphoglycerate-dependent phosphoglycerate mutase: Mjls_0652.
9. 2-Phospho-D-glycerate <=> Phosphoenolpyruvate. 2-Phospho-D-glycerate <=> Phosphoenolpyruvate + H2O (R00658, EC 4.2.1.11). Catalysed by enolase 1/2/3: Mjls_4619.
10. Phosphoenolpyruvate => Pyruvate. ATP + Pyruvate <=> ADP + Phosphoenolpyruvate (R00200, EC 2.7.1.40). Catalysed by pyruvate kinase: Mjls_0371, Mjls_3058.

## Citrate cycle (TCA cycle, Krebs cycle) (module M00009, complete in this genome)
1. Acetyl-CoA + Oxaloacetate <=> Citrate. Citrate + CoA <=> Acetyl-CoA + H2O + Oxaloacetate (R00351, EC 2.3.3.1). Catalysed by citrate synthase: Mjls_4838, Mjls_4841.
2. Citrate => Isocitrate. Citrate <=> cis-Aconitate + H2O (R01325, EC 4.2.1.3). Catalysed by aconitate hydratase: Mjls_2486. Then: Isocitrate <=> cis-Aconitate + H2O (R01900, EC 4.2.1.3). Catalysed by aconitate hydratase: Mjls_2486. Alternatively: Citrate <=> Isocitrate (R01324, EC 4.2.1.3). Catalysed by aconitate hydratase: Mjls_2486.
3. Isocitrate => 2-Oxoglutarate. Isocitrate + NADP+ <=> Oxalosuccinate + NADPH + H+ (R01899, EC 1.1.1.42). Catalysed by isocitrate dehydrogenase: Mjls_1236. Then: Oxalosuccinate <=> 2-Oxoglutarate + CO2 (R00268, EC 1.1.1.42). Catalysed by isocitrate dehydrogenase: Mjls_1236. Alternatively: Isocitrate + NADP+ <=> 2-Oxoglutarate + CO2 + NADPH + H+ (R00267, EC 1.1.1.42). Catalysed by isocitrate dehydrogenase: Mjls_1236.
4. 2-Oxoglutarate + Enzyme N6-(lipoyl)lysine => [Dihydrolipoyllysine-residue succinyltransferase] S-succinyldihydrolipoyllysine. 2-Oxoglutarate + Thiamin diphosphate <=> 3-Carboxy-1-hydroxypropyl-ThPP + CO2 (R00621, EC 1.2.4.2). Catalysed by multifunctional 2-oxoglutarate metabolism enzyme: Mjls_3987. Then: 3-Carboxy-1-hydroxypropyl-ThPP + Enzyme N6-(lipoyl)lysine <=> [Dihydrolipoyllysine-residue succinyltransferase] S-succinyldihydrolipoyllysine + Thiamin diphosphate (R03316, EC 1.2.4.2). Catalysed by multifunctional 2-oxoglutarate metabolism enzyme: Mjls_3987. Alternatively: 2-Oxoglutarate + Enzyme N6-(lipoyl)lysine <=> [Dihydrolipoyllysine-residue succinyltransferase] S-succinyldihydrolipoyllysine + CO2 (R01700, EC 1.2.4.2). Catalysed by multifunctional 2-oxoglutarate metabolism enzyme: Mjls_3987.
5. [Dihydrolipoyllysine-residue succinyltransferase] S-succinyldihydrolipoyllysine => Succinyl-CoA + Enzyme N6-(dihydrolipoyl)lysine. Succinyl-CoA + Enzyme N6-(dihydrolipoyl)lysine <=> CoA + [Dihydrolipoyllysine-residue succinyltransferase] S-succinyldihydrolipoyllysine (R02570, EC 2.3.1.61). Catalysed by multifunctional 2-oxoglutarate metabolism enzyme: Mjls_3987.
6. Enzyme N6-(dihydrolipoyl)lysine => Enzyme N6-(lipoyl)lysine. Enzyme N6-(dihydrolipoyl)lysine + NAD+ <=> Enzyme N6-(lipoyl)lysine + NADH + H+ (R07618, EC 1.8.1.4). Catalysed by dihydrolipoyl dehydrogenase: Mjls_0624.
Alternative to steps 4-5: 2-Oxoglutarate <=> Succinyl-CoA. 2 Reduced ferredoxin + Succinyl-CoA + CO2 + 2 H+ <=> 2 Oxidized ferredoxin + 2-Oxoglutarate + CoA (R01197, EC 1.2.7.11, 1.2.7.3). Catalysed by 2-oxoglutarate/2-oxoacid ferredoxin oxidoreductase subunit alpha: Mjls_3572; 2-oxoglutarate/2-oxoacid ferredoxin oxidoreductase subunit beta: Mjls_3571.
7. Succinyl-CoA <=> Succinate. ATP + Succinate + CoA <=> ADP + Orthophosphate + Succinyl-CoA (R00405, EC 6.2.1.5). Catalysed by succinyl-CoA synthetase alpha subunit: Mjls_4706; succinyl-CoA synthetase beta subunit: Mjls_4707.
8. Succinate <=> Fumarate. Quinone + Succinate <=> Hydroquinone + Fumarate (R02164, EC 1.3.5.1). Catalysed by succinate dehydrogenase flavoprotein subunit: Mjls_0243, Mjls_1254, Mjls_1608, Mjls_2241; succinate dehydrogenase iron-sulfur subunit: Mjls_0242, Mjls_1253; succinate dehydrogenase cytochrome b subunit: Mjls_1256; succinate dehydrogenase membrane anchor subunit: Mjls_1255.
9. Fumarate <=> (S)-Malate. (S)-Malate <=> Fumarate + H2O (R01082, EC 4.2.1.2). Catalysed by fumarate hydratase, class II: Mjls_4353.
10. (S)-Malate => Oxaloacetate. (S)-Malate + Quinone <=> Oxaloacetate + Hydroquinone (R00361, EC 1.1.5.4). Catalysed by malate dehydrogenase (quinone): Mjls_2052.

## Glycine cleavage system (module M00621, complete in this genome)
1. Glycine + Lipoylprotein <=> [Protein]-S8-aminomethyldihydrolipoyllysine + CO2 (R03425, EC 1.4.4.2). Catalysed by glycine cleavage system P protein (glycine dehydrogenase): Mjls_2871.
2. [Protein]-S8-aminomethyldihydrolipoyllysine + Tetrahydrofolate <=> Dihydrolipoylprotein + 5,10-Methylenetetrahydrofolate + Ammonia (R04125, EC 2.1.2.10). Catalysed by glycine cleavage system T protein (aminomethyltransferase): Mjls_3320.
3. Dihydrolipoylprotein => Lipoylprotein. Dihydrolipoylprotein + NAD+ <=> Lipoylprotein + NADH + H+ (R03815, EC 1.8.1.4). Catalysed by dihydrolipoyl dehydrogenase: Mjls_0624.
4. From the substrate of step 2: Glycine + Tetrahydrofolate => Ammonia + 5,10-Methylenetetrahydrofolate. Glycine + Tetrahydrofolate + NAD+ <=> 5,10-Methylenetetrahydrofolate + Ammonia + CO2 + NADH + H+ (R01221, EC 1.4.1.27). Catalysed by glycine cleavage system P protein (glycine dehydrogenase): Mjls_2871; dihydrolipoyl dehydrogenase: Mjls_0624; glycine cleavage system T protein (aminomethyltransferase): Mjls_3320; glycine cleavage system H protein: Mjls_2876.

## Serine biosynthesis, glycerate-3P => serine (module M00020, complete in this genome)
1. 3-Phospho-D-glycerate => 3-Phosphonooxypyruvate. 3-Phospho-D-glycerate + NAD+ <=> 3-Phosphonooxypyruvate + NADH + H+ (R01513, EC 1.1.1.95). Catalysed by D-3-phosphoglycerate dehydrogenase / 2-oxoglutarate reductase: Mjls_1890.
2. 3-Phosphonooxypyruvate => O-Phospho-L-serine. O-Phospho-L-serine + 2-Oxoglutarate <=> 3-Phosphonooxypyruvate + L-Glutamate (R04173, EC 2.6.1.52). Catalysed by phosphoserine aminotransferase: Mjls_4847.
3. O-Phospho-L-serine => L-Serine. O-Phospho-L-serine + H2O <=> L-Serine + Orthophosphate (R00582, EC 3.1.3.3). Catalysed by phosphoserine phosphatase: Mjls_1834.

## Propanoyl-CoA metabolism, propanoyl-CoA => succinyl-CoA (module M00741, complete in this genome)
1. Propanoyl-CoA => (S)-Methylmalonyl-CoA. ATP + Propanoyl-CoA + HCO3- <=> ADP + Orthophosphate + (S)-Methylmalonyl-CoA (R01859, EC 6.4.1.3). Catalysed by acetyl-CoA/propionyl-CoA/long-chain acyl-CoA carboxylase, biotin carboxylase, biotin carboxyl carrier protein: Mjls_1325; acetyl-CoA/propionyl-CoA carboxylase carboxyl transferase subunit: Mjls_3379; propionyl-CoA/long-chain acyl-CoA carboxylase carboxyl transferase subunit: Mjls_1330; acyl-CoA carboxylase epsilon subunit: Mjls_1329.
2. (S)-Methylmalonyl-CoA => (R)-Methylmalonyl-CoA. (R)-Methylmalonyl-CoA <=> (S)-Methylmalonyl-CoA (R02765, EC 5.1.99.1). Catalysed by methylmalonyl-CoA/ethylmalonyl-CoA epimerase: Mjls_3851.
3. (R)-Methylmalonyl-CoA <=> Succinyl-CoA (R00833, EC 5.4.99.2). Catalysed by methylmalonyl-CoA mutase: Mjls_3133, Mjls_3134; methylmalonyl-CoA mutase, N-terminal domain: Mjls_3812; methylmalonyl-CoA mutase, C-terminal domain: Mjls_3811.

## Pyruvate oxidation, pyruvate => acetyl-CoA (module M00307, complete in this genome)
1. Pyruvate + Thiamin diphosphate => 2-(alpha-Hydroxyethyl)thiamine diphosphate. Pyruvate + Thiamin diphosphate <=> 2-(alpha-Hydroxyethyl)thiamine diphosphate + CO2 (R00014, EC 1.2.4.1). Catalysed by pyruvate dehydrogenase E1 component subunit alpha: Mjls_1119; pyruvate dehydrogenase E1 component subunit beta: Mjls_1120; pyruvate dehydrogenase E1 component: Mjls_3373.
2. 2-(alpha-Hydroxyethyl)thiamine diphosphate + Enzyme N6-(lipoyl)lysine <=> [Dihydrolipoyllysine-residue acetyltransferase] S-acetyldihydrolipoyllysine + Thiamin diphosphate (R03270, EC 1.2.4.1). Catalysed by pyruvate dehydrogenase E1 component subunit alpha: Mjls_1119; pyruvate dehydrogenase E1 component subunit beta: Mjls_1120; pyruvate dehydrogenase E1 component: Mjls_3373.
3. [Dihydrolipoyllysine-residue acetyltransferase] S-acetyldihydrolipoyllysine => Acetyl-CoA + Enzyme N6-(dihydrolipoyl)lysine. Acetyl-CoA + Enzyme N6-(dihydrolipoyl)lysine <=> CoA + [Dihydrolipoyllysine-residue acetyltransferase] S-acetyldihydrolipoyllysine (R02569, EC 2.3.1.12). Catalysed by pyruvate dehydrogenase E2 component (dihydrolipoyllysine-residue acetyltransferase): Mjls_1121, Mjls_3324.
Alternative to steps 1-3: Pyruvate => Acetyl-CoA. Pyruvate + CoA + NAD+ <=> Acetyl-CoA + CO2 + NADH + H+ (R00209, EC 1.2.1.104). Catalysed by pyruvate dehydrogenase E1 component subunit alpha: Mjls_1119; pyruvate dehydrogenase E1 component subunit beta: Mjls_1120; pyruvate dehydrogenase E1 component: Mjls_3373; dihydrolipoyl dehydrogenase: Mjls_0624; pyruvate dehydrogenase E2 component (dihydrolipoyllysine-residue acetyltransferase): Mjls_1121, Mjls_3324. Alternatively: 2 Reduced ferredoxin + Acetyl-CoA + CO2 + 2 H+ <=> 2 Oxidized ferredoxin + Pyruvate + CoA (R01196, EC 1.2.7.1, 1.2.7.11). Catalysed by 2-oxoglutarate/2-oxoacid ferredoxin oxidoreductase subunit alpha: Mjls_3572; 2-oxoglutarate/2-oxoacid ferredoxin oxidoreductase subunit beta: Mjls_3571; pyruvate-ferredoxin/flavodoxin oxidoreductase: Mjls_5233. Alternatively: Pyruvate + CoA + Oxidized flavodoxin <=> Acetyl-CoA + CO2 + Reduced flavodoxin (R10866, EC 1.2.8.1). Catalysed by pyruvate-ferredoxin/flavodoxin oxidoreductase: Mjls_5233.
4. Enzyme N6-(dihydrolipoyl)lysine => Enzyme N6-(lipoyl)lysine. Reaction R07618 (Mjls_0624), as in step 6 of module M00009.

## Cysteine biosynthesis, serine => cysteine (module M00021, complete in this genome)
1. L-Serine => O-Acetyl-L-serine. L-Serine + Acetyl-CoA <=> O-Acetyl-L-serine + CoA (R00586, EC 2.3.1.30). Catalysed by serine O-acetyltransferase: Mjls_0963.
2. O-Acetyl-L-serine + Hydrogen sulfide => L-Cysteine. O-Acetyl-L-serine + Hydrogen sulfide <=> L-Cysteine + Acetate (R00897, EC 2.5.1.47). Catalysed by cysteine synthase: Mjls_5214.

## Phosphate acetyltransferase-acetate kinase pathway, acetyl-CoA => acetate (module M00579, complete in this genome)
1. Acetyl-CoA <=> Acetyl phosphate. Acetyl-CoA + Orthophosphate <=> CoA + Acetyl phosphate (R00230, EC 2.3.1.8). Catalysed by phosphate acetyltransferase: Mjls_0527.
2. Acetyl phosphate <=> Acetate. ATP + Acetate <=> ADP + Acetyl phosphate (R00315, EC 2.7.2.1). Catalysed by acetate kinase: Mjls_0528.

## Reductive citrate cycle (Arnon-Buchanan cycle) (module M00173, partly present)
1. Acetyl-CoA <=> Pyruvate. Reaction R01196 (Mjls_3572, Mjls_3571, Mjls_5233), as in the alternative to steps 1-3 of module M00307. Alternatively: Reaction R10866 (Mjls_5233), as in the alternative to steps 1-3 of module M00307.
2. Pyruvate => Phosphoenolpyruvate. ATP + Pyruvate + H2O <=> AMP + Phosphoenolpyruvate + Orthophosphate (R00199, EC 2.7.9.2). Catalysed by pyruvate, water dikinase: Mjls_3417, Mjls_4026. Alternatively: ATP + Pyruvate + Orthophosphate <=> AMP + Phosphoenolpyruvate + Diphosphate (R00206, EC 2.7.9.1). Catalysed by pyruvate, orthophosphate dikinase: Mjls_4099.
3. Phosphoenolpyruvate => Oxaloacetate. Orthophosphate + Oxaloacetate <=> H2O + Phosphoenolpyruvate + CO2 (R00345, EC 4.1.1.31). Catalysed by phosphoenolpyruvate carboxylase: Mjls_2448.
Alternative to steps 2-3: Pyruvate => Oxaloacetate. ATP + Pyruvate + HCO3- <=> ADP + Orthophosphate + Oxaloacetate (R00344, EC 6.4.1.1). Catalysed by pyruvate carboxylase: Mjls_1923.
4. Oxaloacetate <=> (S)-Malate. Reaction R00342. No gene is listed for this step.
5. (S)-Malate <=> Fumarate. Reaction R01082 (Mjls_4353), as in step 9 of module M00009.
6. Fumarate <=> Succinate. Reaction R02164 (Mjls_0243, Mjls_1254, Mjls_1608, Mjls_2241, Mjls_0242, Mjls_1253, Mjls_1256, Mjls_1255), as in step 8 of module M00009.
7. Succinate <=> Succinyl-CoA. Reaction R00405 (Mjls_4706, Mjls_4707), as in step 7 of module M00009.
8. Succinyl-CoA <=> 2-Oxoglutarate. Reaction R01197 (Mjls_3572, Mjls_3571), as in the alternative to steps 4-5 of module M00009.
9. 2-Oxoglutarate <=> Isocitrate. Reaction R00267 (Mjls_1236), as in step 3 of module M00009.
10. Isocitrate => cis-Aconitate. Reaction R01900 (Mjls_2486), as in step 2 of module M00009.
11. cis-Aconitate => Citrate. Reaction R01325 (Mjls_2486), as in step 2 of module M00009.
12. Citrate => (3S)-Citryl-CoA. Reaction R01322. No gene is listed for this step.
13. (3S)-Citryl-CoA => Oxaloacetate + Acetyl-CoA. Reaction R00354. No gene is listed for this step.

## Reductive pentose phosphate cycle (Calvin cycle) (module M00165, partly present)
1. CO2 + D-Ribulose 1,5-bisphosphate => 3-Phospho-D-glycerate. Reaction R00024. No gene is listed for this step.
2. 3-Phospho-D-glycerate <=> 3-Phospho-D-glyceroyl phosphate. Reaction R01512 (Mjls_2445), as in step 7 of module M00001.
3. 3-Phospho-D-glyceroyl phosphate <=> D-Glyceraldehyde 3-phosphate. Reaction R01061 (Mjls_2444), as in step 6 of module M00001.
4. D-Glyceraldehyde 3-phosphate <=> Glycerone phosphate. Reaction R01015 (Mjls_2446), as in step 5 of module M00001.
5. D-Glyceraldehyde 3-phosphate + Glycerone phosphate <=> D-Fructose 1,6-bisphosphate. Reaction R01068 (Mjls_2734, Mjls_0492), as in step 4 of module M00001.
6. D-Fructose 1,6-bisphosphate => D-Fructose 6-phosphate. D-Fructose 1,6-bisphosphate + H2O <=> D-Fructose 6-phosphate + Orthophosphate (R00762, EC 3.1.3.11). Catalysed by fructose-1,6-bisphosphatase II: Mjls_4352.
7. D-Fructose 6-phosphate + D-Glyceraldehyde 3-phosphate <=> D-Erythrose 4-phosphate + D-Xylulose 5-phosphate. Reaction R01067 (Mjls_2454), as in step 8 of module M00004.
8. D-Erythrose 4-phosphate + Glycerone phosphate => Sedoheptulose 1,7-bisphosphate. Sedoheptulose 1,7-bisphosphate <=> Glycerone phosphate + D-Erythrose 4-phosphate (R01829, EC 4.1.2.13). Catalysed by fructose-bisphosphate aldolase, class I: Mjls_2734; fructose-bisphosphate aldolase, class II: Mjls_0492.
9. From the product of step 7: D-Erythrose 4-phosphate + D-Fructose 6-phosphate <=> Sedoheptulose 7-phosphate + D-Glyceraldehyde 3-phosphate. Reaction R08575 (Mjls_2453), as in step 7 of module M00004.
10. From the product of step 8: Sedoheptulose 1,7-bisphosphate => Sedoheptulose 7-phosphate. Reaction R01845. No gene is listed for this step.
11. Sedoheptulose 7-phosphate + D-Glyceraldehyde 3-phosphate <=> D-Ribose 5-phosphate + D-Xylulose 5-phosphate. Reaction R01641 (Mjls_2454), as in step 6 of module M00004.
12. D-Ribose 5-phosphate <=> D-Ribulose 5-phosphate. Reaction R01056 (Mjls_2600, Mjls_3604), as in step 5 of module M00004.
13. From the product of step 11: D-Xylulose 5-phosphate <=> D-Ribulose 5-phosphate. Reaction R01529 (Mjls_2426), as in step 4 of module M00004.
14. D-Ribulose 5-phosphate => D-Ribulose 1,5-bisphosphate. Reaction R01523. No gene is listed for this step.

## Glyoxylate cycle (module M00012, partly present)
1. Acetyl-CoA + Oxaloacetate <=> Citrate. Reaction R00351 (Mjls_4838, Mjls_4841), as in step 1 of module M00009.
2. Citrate => cis-Aconitate. Reaction R01325 (Mjls_2486), as in step 2 of module M00009.
3. cis-Aconitate => Isocitrate. Reaction R01900 (Mjls_2486), as in step 2 of module M00009.
4. Isocitrate => Glyoxylate. Isocitrate <=> Succinate + Glyoxylate (R00479, EC 4.1.3.1). Catalysed by isocitrate/methylisocitrate lyase: Mjls_0176, Mjls_0629.
5. Acetyl-CoA + Glyoxylate <=> (S)-Malate. (S)-Malate + CoA <=> Acetyl-CoA + H2O + Glyoxylate (R00472, EC 2.3.3.9). Catalysed by malate synthase: Mjls_2844.
6. (S)-Malate <=> Oxaloacetate. Reaction R00342. No gene is listed for this step.

## Further reactions
Acetyl-CoA => Malonyl-CoA. ATP + Acetyl-CoA + HCO3- <=> ADP + Orthophosphate + Malonyl-CoA (R00742, EC 6.4.1.2). Catalysed by acetyl-CoA carboxylase biotin carboxyl carrier protein: Mjls_1415; acetyl-CoA/propionyl-CoA/long-chain acyl-CoA carboxylase, biotin carboxylase, biotin carboxyl carrier protein: Mjls_1325; acetyl-CoA/propionyl-CoA carboxylase carboxyl transferase subunit: Mjls_3379.
3-Hydroxypropionyl-CoA => Propenoyl-CoA. 3-Hydroxypropionyl-CoA <=> Propenoyl-CoA + H2O (R03045, EC 4.2.1.17). Catalysed by 3-hydroxyacyl-CoA dehydrogenase / enoyl-CoA hydratase / 3-hydroxybutyryl-CoA epimerase: Mjls_4875.
2-Methylfumaryl-CoA <=> 3-Methylfumaryl-CoA (R09283, EC 5.4.1.3). Catalysed by 2-methylfumaryl-CoA isomerase: Mjls_1957.
Crotonoyl-CoA <=> (S)-3-Hydroxybutanoyl-CoA. (S)-3-Hydroxybutanoyl-CoA <=> Crotonoyl-CoA + H2O (R03026, EC 4.2.1.17). Catalysed by 3-hydroxyacyl-CoA dehydrogenase / enoyl-CoA hydratase / 3-hydroxybutyryl-CoA epimerase: Mjls_4875.
(S)-3-Hydroxybutanoyl-CoA <=> Acetoacetyl-CoA. (S)-3-Hydroxybutanoyl-CoA + NAD+ <=> Acetoacetyl-CoA + NADH + H+ (R01975, EC 1.1.1.35). Catalysed by 3-hydroxyacyl-CoA dehydrogenase / enoyl-CoA hydratase / 3-hydroxybutyryl-CoA epimerase: Mjls_4875.
Acetoacetyl-CoA <=> Acetyl-CoA. 2 Acetyl-CoA <=> CoA + Acetoacetyl-CoA (R00238, EC 2.3.1.9). Catalysed by acetyl-CoA C-acetyltransferase: Mjls_0231, Mjls_1739, Mjls_1761, Mjls_2819, Mjls_3119, Mjls_3235, Mjls_3850, Mjls_4151, Mjls_4383, Mjls_4705, Mjls_4876, Mjls_5018, Mjls_5063, Mjls_5075.
(2S)-Ethylmalonyl-CoA <=> (2R)-Ethylmalonyl-CoA (R09979, EC 5.1.99.1). Catalysed by methylmalonyl-CoA/ethylmalonyl-CoA epimerase: Mjls_3851.
Hydrogen peroxide => Oxygen. 2 Hydrogen peroxide <=> Oxygen + 2 H2O (R00009, EC 1.11.1.6). Catalysed by catalase: Mjls_5439.
Glycine => L-Serine. 5,10-Methylenetetrahydrofolate + Glycine + H2O <=> Tetrahydrofolate + L-Serine (R00945, EC 2.1.2.1). Catalysed by glycine hydroxymethyltransferase: Mjls_4362.
(S)-Malate <=> Pyruvate. (S)-Malate + NAD+ <=> Pyruvate + CO2 + NADH + H+ (R00214, EC 1.1.1.38). Catalysed by malate dehydrogenase (oxaloacetate-decarboxylating): Mjls_3991.
5,10-Methylenetetrahydromethanopterin => 5-Methyl-5,6,7,8-tetrahydromethanopterin. 5,10-Methylenetetrahydromethanopterin + Reduced coenzyme F420 <=> 5-Methyl-5,6,7,8-tetrahydromethanopterin + Coenzyme F420 (R04464, EC 1.5.98.2). Catalysed by 5,10-methylenetetrahydromethanopterin reductase: Mjls_3810, Mjls_4047.
Acetate => Acetyl-CoA. ATP + Acetate + CoA <=> AMP + Diphosphate + Acetyl-CoA (R00235, EC 6.2.1.1). Catalysed by acetyl-CoA synthetase: Mjls_4819, Mjls_5196.
10-Formyltetrahydrofolate => 5,10-Methenyltetrahydrofolate. 5,10-Methenyltetrahydrofolate + H2O <=> 10-Formyltetrahydrofolate + H+ (R01655, EC 3.5.4.9). Catalysed by methylenetetrahydrofolate dehydrogenase (NADP+) / methenyltetrahydrofolate cyclohydrolase: Mjls_1231.
5,10-Methenyltetrahydrofolate => 5,10-Methylenetetrahydrofolate. 5,10-Methylenetetrahydrofolate + NADP+ <=> 5,10-Methenyltetrahydrofolate + NADPH (R01220, EC 1.5.1.5). Catalysed by methylenetetrahydrofolate dehydrogenase (NADP+) / methenyltetrahydrofolate cyclohydrolase: Mjls_1231.
Propanoyl-CoA => Propenoyl-CoA. Propanoyl-CoA + Oxygen <=> Propenoyl-CoA + Hydrogen peroxide (R12356, EC 1.3.3.6). Catalysed by acyl-CoA oxidase: Mjls_3446.
3-Oxopropanoate => Acetyl-CoA. 3-Oxopropanoate + CoA + NAD+ <=> Acetyl-CoA + CO2 + NADH + H+ (R00705, EC 1.2.1.18, 1.2.1.27). Catalysed by malonate-semialdehyde dehydrogenase (acetylating) / methylmalonate-semialdehyde dehydrogenase: Mjls_0337, Mjls_1091.
3-Oxopropanoate => Acetyl-CoA. 3-Oxopropanoate + CoA + NADP+ <=> Acetyl-CoA + CO2 + NADPH + H+ (R00706, EC 1.2.1.18). Catalysed by malonate-semialdehyde dehydrogenase (acetylating) / methylmalonate-semialdehyde dehydrogenase: Mjls_0337, Mjls_1091.
D-Ribose 5-phosphate <=> 5-Phospho-alpha-D-ribose 1-diphosphate. ATP + D-Ribose 5-phosphate <=> AMP + 5-Phospho-alpha-D-ribose 1-diphosphate (R01049, EC 2.7.6.1). Catalysed by ribose-phosphate pyrophosphokinase: Mjls_4628.
(Z)-But-2-ene-1,2,3-tricarboxylate <=> (2S,3R)-3-Hydroxybutane-1,2,3-tricarboxylate. (2S,3R)-3-Hydroxybutane-1,2,3-tricarboxylate <=> (Z)-But-2-ene-1,2,3-tricarboxylate + H2O (R04425, EC 4.2.1.99). Catalysed by aconitate hydratase A / 2-methylisocitrate dehydratase: Mjls_2486.
Butanoyl-CoA => Crotonoyl-CoA. Butanoyl-CoA + FAD <=> FADH2 + Crotonoyl-CoA (R01175, EC 1.3.3.6). Catalysed by acyl-CoA oxidase: Mjls_3446.
(S)-3-Hydroxybutanoyl-CoA <=> Acetoacetyl-CoA. (S)-3-Hydroxybutanoyl-CoA + NADP+ <=> Acetoacetyl-CoA + NADPH + H+ (R01976, EC 1.1.1.157). Catalysed by 3-hydroxybutyryl-CoA dehydrogenase: Mjls_0630.
2-Oxoglutarate => Succinyl-CoA. 2-Oxoglutarate + CoA + NAD+ <=> Succinyl-CoA + CO2 + NADH + H+ (R08549, EC 1.2.1.105). Catalysed by dihydrolipoyl dehydrogenase: Mjls_0624; multifunctional 2-oxoglutarate metabolism enzyme: Mjls_3987.
alpha-D-Glucose 6-phosphate <=> beta-D-Fructose 6-phosphate (R02740, EC 5.3.1.9). Catalysed by glucose-6-phosphate isomerase: Mjls_4714.
L-Serine => Ammonia + Pyruvate. L-Serine <=> Pyruvate + Ammonia (R00220, EC 4.3.1.19). Catalysed by threonine dehydratase: Mjls_3103.
Formate => CO2. Formate + NAD+ <=> H+ + CO2 + NADH (R00519, EC 1.17.1.9). Catalysed by formate dehydrogenase major subunit: Mjls_5599, Mjls_5600; formate dehydrogenase iron-sulfur subunit: Mjls_5601.
D-Gluconic acid => 6-Phospho-D-gluconate. ATP + D-Gluconic acid <=> ADP + 6-Phospho-D-gluconate (R01737, EC 2.7.1.12). Catalysed by gluconokinase: Mjls_5707.
Formaldehyde => Formate. S-(Hydroxymethyl)glutathione + NAD+ <=> S-Formylglutathione + NADH + H+ (R06983, EC 1.1.1.284). Catalysed by S-(hydroxymethyl)glutathione dehydrogenase / alcohol dehydrogenase: Mjls_0127, Mjls_4968.
Formamide => Formate + Ammonia. Formamide + H2O <=> Formate + Ammonia (R00524, EC 3.5.1.49). Catalysed by formamidase: Mjls_2301.
Links beta-D-Glucose and D-Glucono-1,5-lactone. beta-D-Glucose + NAD+ <=> D-Glucono-1,5-lactone + NADH + H+ (R01520, EC 1.1.1.47). Catalysed by glucose 1-dehydrogenase: Mjls_2683.
Links beta-D-Glucose and D-Glucono-1,5-lactone. beta-D-Glucose + NADP+ <=> D-Glucono-1,5-lactone + NADPH + H+ (R01521, EC 1.1.1.47). Catalysed by glucose 1-dehydrogenase: Mjls_2683.

## Modules complete in this genome
Serine biosynthesis, glycerate-3P => serine (M00020)
Cysteine biosynthesis, serine => cysteine (M00021)
Citrate cycle, first carbon oxidation, oxaloacetate => 2-oxoglutarate (M00010)
Citrate cycle, second carbon oxidation, 2-oxoglutarate => oxaloacetate (M00011)
Glycolysis, core module involving three-carbon compounds (M00002)
Pentose phosphate pathway (Pentose phosphate cycle) (M00004)
PRPP biosynthesis, ribose-5P => PRPP (M00005)
Pentose phosphate pathway, oxidative phase, glucose-6P => ribulose-5P (M00006)
Glycolysis (Embden-Meyerhof pathway), glucose => pyruvate (M00001)
Pentose phosphate pathway, non-oxidative phase, fructose-6P => ribose-5P (M00007)
Citrate cycle (TCA cycle, Krebs cycle) (M00009)
Propanoyl-CoA metabolism, propanoyl-CoA => succinyl-CoA (M00741)
Glycine cleavage system (M00621)
Phosphate acetyltransferase-acetate kinase pathway, acetyl-CoA => acetate (M00579)
Pyruvate oxidation, pyruvate => acetyl-CoA (M00307)
